One subsystem of P1_G12 (Mvgnu/glyclact), a genome-scale metabolic model of an organism or community that the file does not name: 3 reactions.
The model file names no subsystems; reactions are grouped by the subsystem or pathway that their identifiers have in BiGG, VMH, KEGG or MetaCyc, so a group may be only a fragment of its pathway.

1. HPH4CL
   4-Hydroxyphenylacetate + H+ -> CO2 + 4-methylphenol  (cytosol)

2. Quinate dehydrogenase  NADP
   NADP+ + Quinate <-> 3-Dehydroquinate + H+ + NADPH  (cytosol)

3. SKDH_1
   3-Dehydroshikimate + H+ + NADH -> NAD+ + Shikimate  (cytosol)

Subsystem: Phenylalanine, tyrosine and tryptophan biosynthesis